Nucleotide interconversion in Escherichia coli O127 H27 str C43 90
Subsystem of AGORA2 Escherichia coli O127 H27 str C43 90, a genome-scale metabolic model of Escherichia coli O127 H27 str C43 90, version 2.01. It holds 77 reactions and 49 genes.

reaction | equation | compartment | EC | gene rule | PMID
23PDE2: 2,3-Cyclic UMP 3-nucleotidohydrolase | 2,3-cyclic UMP(1-) + H2O => 3-UMP(2-) + H+ | cytosol | 3.1.4.16 | C4390_RS03010 | -
23PDE4: 2,3-Cyclic CMP 3-nucleotidohydrolase | 2,3-Cyclic CMP + H2O => 3-cmp + H+ | cytosol | 3.1.4.16 | C4390_RS03010 | -
23PDE7: 2,3-Cyclic AMP 3-nucleotidohydrolase | 2,3-Cyclic AMP + H2O => 3-AMP(2-) + H+ | cytosol | 3.1.4.16 | C4390_RS03010 | -
23PDE9: 2,3-Cyclic GMP 3-nucleotidohydrolase | 2,3-Cyclic GMP + H2O => 3-GMP + H+ | cytosol | 3.1.4.16 | C4390_RS03010 | -
ADK1: Adenylate Kinase | AMP + ATP <=> 2 ADP | cytosol | 2.7.4.3 | 1090929.3.515_17.peg | -
ADK2: adenylate kinase (Inorganic triphosphate) | AMP + triphosphate(5-) <=> ADP + Diphosphate | cytosol | 2.7.4.3 | C4390_RS21015 | -
ADK3: Adentylate Kinase (GTP) | AMP + GTP <=> ADP + GDP | cytosol | 2.7.4.10, 2.7.4.4 | 1090929.3.515_17.peg | -
ADNCYC: Adenylate Cyclase | ATP => 3,5-cyclic AMP(1-) + Diphosphate | cytosol | 4.6.1.1 | (C4390_RS08695 or C4390_RS05090) or (C4390_RS08695 or C4390_RS05090) | -
ADPRDP: ADPribose Diphosphatase | ADPribose + H2O => AMP + 2 H+ + alpha-D-Ribose 5-phosphate | cytosol | 3.6.1.13 | C4390_RS08785 | -
AMPN: AMP nucleosidase | AMP + H2O => Adenine + alpha-D-Ribose 5-phosphate | cytosol | 3.2.2.4 | C4390_RS14260 | -
ADD: adenine deaminase | Adenine + H2O + H+ => Hypoxanthine + Ammonium | cytosol | 3.5.4.2 | C4390_RS05740 | -
HXAND: hypoxanthine dehydrogenase | H2O + Hypoxanthine + NAD+ => H+ + NADH + Xanthine | cytosol | 1.17.1.4 | C4390_RS21870 or C4390_RS09915 or C4390_RS09910 or C4390_RS09905 | -
PUNP7: Purine-Nucleoside Phosphorylase (Xanthosine) | phosphate + xanthosine <=> alpha-D-Ribose 1-phosphate + Xanthine | cytosol | 2.4.2.-, 2.4.2.1 | C4390_RS02315 or C4390_RS11945 | -
PUNP1: Purine-Nucleoside Phosphorylase (Adenosine) | Adenosine + phosphate <=> Adenine + alpha-D-Ribose 1-phosphate | cytosol | 2.4.2.1 | C4390_RS02315 or C4390_RS11945 | -
AP4AH: Ap4A hydrolase | P(1),P(4)-bis(5-adenosyl) tetraphosphate(4-) + H2O => 2 ADP + 2 H+ | cytosol | 3.6.1.41 | C4390_RS23140 | -
BPNT: 3, 5-Bisphosphate Nucleotidase | H2O + adenosine 3,5-bismonophosphate(4-) => AMP + phosphate | cytosol | 3.1.3.7, 3.1.3.97 | C4390_RS03005 | -
CYTDK1: ATPcytidine 5-Phosphotransferase | ATP + Cytidine => ADP + CMP + H+ | cytosol | 2.7.1.213, 2.7.1.48 | C4390_RS13895 | -
CYTDK2: cytidine kinase (GTP) | Cytidine + GTP => CMP + GDP + H+ | cytosol | 2.7.1.213, 2.7.1.48 | C4390_RS13895 | -
CYTK1: Cytidylate Kinase (CMP) | ATP + CMP <=> ADP + CDP | cytosol | 2.7.4.14, 2.7.4.25 | C4390_RS19025 | -
ADK5: adenylate kinase (CTP) | AMP + CTP <=> ADP + CDP | cytosol | - | 1090929.3.515_17.peg | -
NDPK3: Nucleoside-Diphosphate Kinase (ATP:CDP) | ATP + CDP <=> ADP + CTP | cytosol | 2.7.4.6 | C4390_RS11420 | -
DCTPD2: dCTP deaminase | CTP + H2O + H+ => Ammonium + UTP | cytosol | 3.5.4.13 | C4390_RS13900 | -
CTPS1: CTP Synthase (NH3) | ATP + Ammonium + UTP => ADP + CTP + 2 H+ + phosphate | cytosol | 6.3.4.2 | C4390_RS10355 | -
RNTR3: ribonucleoside-triphosphate reductase (CTP) | CTP + Reduced thioredoxin => dCTP + H2O + Oxidized thioredoxin | cytosol | 1.17.4.2 | C4390_RS02910 | -
ADK8: adenylate kinase (dCTP) | AMP + dCTP <=> ADP + dCDP | cytosol | - | 1090929.3.515_17.peg | -
CYTK2: Cytidylate Kinase (dCMP) | ATP + dCMP <=> ADP + dCDP | cytosol | 2.7.4.13, 2.7.4.14, 2.7.4.25 | C4390_RS19025 | -
NDPK7: Nucleoside-Diphosphate Kinase (ATP:dCDP) | ATP + dCDP <=> ADP + dCTP | cytosol | 2.7.4.6 | C4390_RS11420 | -
DCTPD: dCTP deaminase | dCTP + H2O + H+ => dUTP + Ammonium | cytosol | 3.5.4.13 | C4390_RS13900 | -
ADK11: adenylate kinase (dUTP) | AMP + dUTP <=> ADP + dUDP | cytosol | - | 1090929.3.515_17.peg | -
NDPK6: Nucleoside-Diphosphate Kinase (ATP:dUDP) | ATP + dUDP <=> ADP + dUTP | cytosol | 2.7.4.6 | C4390_RS11420 | -
CYTDK4: UTPcytidine 5-phosphotransferase | Cytidine + UTP => CMP + H+ + UDP | cytosol | 2.7.1.48 | C4390_RS13895 | -
NDPK2: Nucleoside-Diphosphate Kinase (ATP:UDP) | ATP + UDP <=> ADP + UTP | cytosol | 2.7.4.6 | 1090929.3.2603_16.peg | -
RNTR4: ribonucleoside-triphosphate reductase (UTP) | Reduced thioredoxin + UTP => dUTP + H2O + Oxidized thioredoxin | cytosol | 1.17.4.2 | C4390_RS02910 | -
UTPATPT: Uridine triphosphate:AMP phosphotransferase | AMP + UTP <=> ADP + UDP | cytosol | 2.7.4.10 | 1090929.3.515_17.peg | -
RNDR3: Ribonucleoside-Diphosphate Reductase (CDP) | CDP + Reduced thioredoxin => dCDP + H2O + Oxidized thioredoxin | cytosol | 1.17.4.1 | C4390_RS12880 or (C4390_RS10845 and C4390_RS10850 and C4390_RS10840) or C4390_RS12885 | -
DGK1: Deoxyguanylate Kinase (dGMP:ATP) | ATP + dGMP <=> ADP + dGDP | cytosol | 2.7.4.12, 2.7.4.13, 2.7.4.8 | C4390_RS05950 or C4390_RS03840 | -
ADK9: adenylate kinase (dGTP) | AMP + dGTP <=> ADP + dGDP | cytosol | - | 1090929.3.515_17.peg | -
NDPK5: Nucleoside-Diphosphate Kinase (ATP:dGDP) | ATP + dGDP <=> ADP + dGTP | cytosol | 2.7.4.6 | C4390_RS11420 | -
DURIK1: Deoxyuridine Kinase (ATP:Deoxyuridine) | ATP + Deoxyuridine => ADP + dUMP + H+ | cytosol | 2.7.1.145, 2.7.1.21 | C4390_RS17075 | -
TMDS: Thymidylate Synthase | dUMP + 5,10-Methylenetetrahydrofolate => 7,8-Dihydrofolate + dTMP | cytosol | 2.1.1.45 | 1090929.3.2881_20.peg | -
DTMPK: DTMP Kinase | ATP + dTMP => ADP + dTDP | cytosol | 2.7.4.12, 2.7.4.13, 2.7.4.9 | C4390_RS17730 | -
ADK10: adenylate kinase (dTTP) | AMP + dTTP <=> ADP + dTDP | cytosol | - | 1090929.3.515_17.peg | -
NDPK4: Nucleoside-Diphosphate Kinase (ATP:dTDP) | ATP + dTDP <=> ADP + dTTP | cytosol | 2.7.4.6 | C4390_RS11420 | -
DURIPP: Deoxyuridine Phosphorylase | Deoxyuridine + phosphate <=> 2-Deoxy-D-ribose 1-phosphate + uracil | cytosol | 2.4.2.1, 2.4.2.2, 2.4.2.3, 2.4.2.4 | C4390_RS02315 | -
GTPDPDP: guanosine-5-triphosphate,3-diphosphate diphosphatase | Guanosine 3-diphosphate 5-triphosphate + H2O => H+ + phosphate + Guanosine 3,5-bis(diphosphate) | cytosol | 3.6.1.40 | C4390_RS05230 | -
PPGPPDP: guanosine-3,5-bis(diphosphate) 3-diphosphatase | H2O + Guanosine 3,5-bis(diphosphate) => GDP + Diphosphate | cytosol | 3.1.7.2 | C4390_RS05940 or C4390_RS10335 | -
INSH: Inosine hydrolase | H2O + Inosine => Hypoxanthine + D-ribose | cytosol | 3.2.2.8 | C4390_RS22735 or C4390_RS13235 or C4390_RS23235 | -
NDPK1: Nucleoside-Diphosphate Kinase (ATP:GDP) | ATP + GDP <=> ADP + GTP | cytosol | 2.7.4.6 | C4390_RS11420 | -
NTD6: 5-Nucleotidase (dAMP) | dAMP(2-) + H2O => 2-deoxyadenosine + phosphate | cytosol | 3.1.3.5, 3.1.3.89 | C4390_RS20985 | -
DADA: Deoxyadenosine Deaminase | 2-deoxyadenosine + H2O + H+ => Deoxyinosine + Ammonium | cytosol | 3.5.4.4 | C4390_RS16140 | -
NTD7: 5-Nucleotidase (AMP) | AMP + H2O => Adenosine + phosphate | cytosol | 3.1.3.5 | C4390_RS20985 | -
NTD8: 5-Nucleotidase (dGMP) | dGMP + H2O => Deoxyguanosine + phosphate | cytosol | 3.1.3.5, 3.1.3.89 | C4390_RS20985 | -
RNDR1: Ribonucleoside-Diphosphate Reductase (ADP) | ADP + Reduced thioredoxin => dADP + H2O + Oxidized thioredoxin | cytosol | 1.17.4.1 | C4390_RS12880 or (C4390_RS10840 and C4390_RS10845 and C4390_RS10850) or C4390_RS12885 | -
ADK7: adenylate kinase (dATP) | AMP + dATP <=> ADP + dADP | cytosol | - | 1090929.3.515_17.peg | -
GK2: guanylate kinase (GMPdATP) | dATP + GMP <=> dADP + GDP | cytosol | 2.7.4.8 | C4390_RS03840 or C4390_RS05950 | -
NDPK8: Nucleoside-Diphosphate Kinase (ATP:dADP) | ATP + dADP <=> ADP + dATP | cytosol | 2.7.4.6 | C4390_RS11420 | -
r0345: ATP:AMP Phosphotransferase Ec:2.7.4.11 | ATP + dAMP(2-) <=> ADP + dADP | cytosol | 2.7.4.11 | C4390_RS21015 | -
RNDR2: Ribonucleoside-Diphosphate Reductase (GDP) | GDP + Reduced thioredoxin => dGDP + H2O + Oxidized thioredoxin | cytosol | 1.17.4.1 | C4390_RS12880 or (C4390_RS10845 and C4390_RS10850 and C4390_RS10840) or C4390_RS12885 | -
RNDR4: Ribonucleoside-Diphosphate Reductase (UDP) | Reduced thioredoxin + UDP => dUDP + H2O + Oxidized thioredoxin | cytosol | 1.17.4.1 | C4390_RS12880 or (C4390_RS10850 and C4390_RS10845 and C4390_RS10840) or C4390_RS12885 | -
RNTR1: ribonucleoside-triphosphate reductase (ATP) | ATP + Reduced thioredoxin => dATP + H2O + Oxidized thioredoxin | cytosol | 1.17.4.2 | C4390_RS02910 | -
RNTR2: ribonucleoside-triphosphate reductase (GTP) | GTP + Reduced thioredoxin => dGTP + H2O + Oxidized thioredoxin | cytosol | 1.17.4.2 | C4390_RS02910 | -
SADT: Sulfate Adenylyltransferase | ATP + H+ + sulfate => 5-adenylyl sulfate(2-) + Diphosphate | cytosol | 2.7.7.4 | 1090929.3.2808_9.peg or 1090929.3.2809_10.peg | -
ADSK: Adenylyl-Sulfate Kinase | 5-adenylyl sulfate(2-) + ATP => ADP + H+ + Phosphoadenosine phosphosulfate | cytosol | 2.7.1.25 | 1090929.3.2807.peg | -
TMDK1: Thymidine Kinase (ATP:Thymidine) | ATP + Thymidine => ADP + dTMP + H+ | cytosol | 2.7.1.145, 2.7.1.21 | C4390_RS17075 | -
UMPK: UMP Kinase | ATP + UMP <=> ADP + UDP | cytosol | 2.7.4.14, 2.7.4.22, 2.7.4.4 | - | -
ADSS: Adenylosuccinate Synthase | L-aspartate + GTP + IMP => N6-(1,2-Dicarboxyethyl)-AMP + GDP + 2 H+ + phosphate | cytosol | 6.3.4.4 | 1090929.3.4384.peg | -
CYTDK3: ITPcytidine 5-phosphotransferase | Cytidine + ITP(3-) => CMP + H+ + IDP(3-) | cytosol | 2.7.4.14 | C4390_RS19025 | -
NDPK9: Nucleoside-Diphosphate Kinase (ATP:IDP) | ATP + IDP(3-) <=> ADP + ITP(3-) | cytosol | 2.7.4.6 | C4390_RS11420 | -
GK1: Guanylate Kinase (GMP:ATP) | ATP + GMP <=> ADP + GDP | cytosol | 2.7.4.8 | C4390_RS05950 or C4390_RS03840 | -
GMPR: GMP Reductase | GMP + 2 H+ + NADPH => IMP + NADP+ + Ammonium | cytosol | 1.7.1.7 | 1090929.3.105.peg | -
IMPD: IMP Dehydrogenase | H2O + IMP + NAD+ => H+ + NADH + Xanthosine 5-phosphate | cytosol | 1.1.1.205 | 1090929.3.2591_19.peg | -
GMPS2: GMP Synthase | ATP + L-glutamine + H2O + Xanthosine 5-phosphate => AMP + L-glutamate + GMP + 2 H+ + Diphosphate | cytosol | 6.3.5.2 | 1090929.3.2592_17.peg | -
NTD9: 5-Nucleotidase (GMP) | GMP + H2O => Guanosine + phosphate | cytosol | 3.1.3.5 | C4390_RS20985 | -
GNNUC: Guanosine ribohydrolase | Guanosine + H2O => Guanine + D-ribose | cytosol | 3.2.2.1 | C4390_RS23235 or C4390_RS22735 or C4390_RS13235 | -
GSNK: guanosine kinase | ATP + Guanosine => ADP + GMP + H+ | cytosol | 2.7.1.73 | C4390_RS21000 | -
NTD10: 5-Nucleotidase (XMP) | H2O + Xanthosine 5-phosphate => phosphate + xanthosine | cytosol | 3.1.3.5 | C4390_RS20985 | -
XTSNH: Xanthosine hydrolase | H2O + xanthosine => D-ribose + Xanthine | cytosol | 3.2.2.8 | C4390_RS23235 or C4390_RS22735 or C4390_RS13235 | -

Genes: C4390_RS03010, C4390_RS05740, 1090929.3.515_17.peg, C4390_RS21015, C4390_RS08695, C4390_RS05090, C4390_RS08785, 1090929.3.2807.peg, 1090929.3.4384.peg, C4390_RS14260, C4390_RS23140, C4390_RS03005, C4390_RS10355, C4390_RS13895, C4390_RS19025, C4390_RS16140, C4390_RS13900, C4390_RS05950, C4390_RS03840, C4390_RS17730, C4390_RS17075, C4390_RS02315, 1090929.3.105.peg, 1090929.3.2592_17.peg, C4390_RS23235, C4390_RS22735, C4390_RS13235, C4390_RS21000, C4390_RS05230, C4390_RS21870, C4390_RS09915, C4390_RS09910, C4390_RS09905, 1090929.3.2591_19.peg, C4390_RS11420, 1090929.3.2603_16.peg, C4390_RS20985, C4390_RS05940, C4390_RS10335, C4390_RS11945, C4390_RS12880, C4390_RS10840, C4390_RS10845, C4390_RS10850, C4390_RS12885, C4390_RS02910, 1090929.3.2808_9.peg, 1090929.3.2809_10.peg, 1090929.3.2881_20.peg